# Phenylalanine, tyrosine and tryptophan biosynthesis - Lacticaseibacillus paracasei ATCC 334
KEGG pathway lca00400
Organism: Lacticaseibacillus paracasei ATCC 334 (Prokaryotes > Bacteria > Bacilli > Lacticaseibacillus)
Genes are placed on KEGG's reference pathway by orthology. The organism may not use every step.
Only part of this genome's gene assignments is listed here.
Class: Metabolism > Amino acid metabolism

Tryptophan biosynthesis, chorismate => tryptophan (module M00023, partly present):
1. Chorismate => Anthranilate. Reaction R00985 or R00986.
2. Anthranilate <=> N-(5-Phospho-D-ribosyl)anthranilate. N-(5-Phospho-D-ribosyl)anthranilate + Diphosphate <=> Anthranilate + 5-Phospho-alpha-D-ribose 1-diphosphate (R01073, EC 2.4.2.18). Catalysed by anthranilate phosphoribosyltransferase: LSEI_0078.
3. N-(5-Phospho-D-ribosyl)anthranilate <=> 1-(2-Carboxyphenylamino)-1-deoxy-D-ribulose 5-phosphate (R03509, EC 5.3.1.24). Catalysed by phosphoribosylanthranilate isomerase: LSEI_0076.
4. 1-(2-Carboxyphenylamino)-1-deoxy-D-ribulose 5-phosphate <=> Indoleglycerol phosphate. 1-(2-Carboxyphenylamino)-1-deoxy-D-ribulose 5-phosphate <=> Indoleglycerol phosphate + CO2 + H2O (R03508, EC 4.1.1.48). Catalysed by indole-3-glycerol phosphate synthase: LSEI_0077.
5. Indoleglycerol phosphate <=> L-Tryptophan. L-Serine + Indoleglycerol phosphate <=> L-Tryptophan + D-Glyceraldehyde 3-phosphate + H2O (R02722, EC 4.2.1.20). Catalysed by tryptophan synthase alpha chain: LSEI_0074; tryptophan synthase beta chain: LSEI_0075.

Further reactions:
- Chorismate <=> Prephenate (R01715, EC 5.4.99.5). Catalysed by chorismate mutase: LSEI_1046.
- Phenylpyruvate <=> L-Phenylalanine. L-Phenylalanine + 2-Oxoglutarate <=> Phenylpyruvate + L-Glutamate (R00694, EC 2.6.1.9). Catalysed by histidinol-phosphate aminotransferase: LSEI_1436.
- 3-(4-Hydroxyphenyl)pyruvate <=> L-Tyrosine. L-Tyrosine + 2-Oxoglutarate <=> 3-(4-Hydroxyphenyl)pyruvate + L-Glutamate (R00734, EC 2.6.1.9). Catalysed by histidinol-phosphate aminotransferase: LSEI_1436.
- Indoleglycerol phosphate <=> Indole. Indoleglycerol phosphate <=> Indole + D-Glyceraldehyde 3-phosphate (R02340, EC 4.2.1.20). Catalysed by tryptophan synthase alpha chain: LSEI_0074; tryptophan synthase beta chain: LSEI_0075.
- Indole => L-Tryptophan. L-Serine + Indole <=> L-Tryptophan + H2O (R00674, EC 4.2.1.20). Catalysed by tryptophan synthase alpha chain: LSEI_0074; tryptophan synthase beta chain: LSEI_0075.
